KBase model GCF_000590555.1: Citric Acid Cycle
Organism: Corynebacterium argentoratense DSM 44202
3 reactions and 3 genes.
The model file names no subsystems; reactions are grouped by the subsystem or pathway that their identifiers have in BiGG, VMH, KEGG or MetaCyc, so a group may be only a fragment of its pathway.

reaction | equation | compartment | EC | gene rule | PMID
fumarate reductase | Fumarate + 2-Demethylmenaquinol 8 ⇌ Succinate + 2-Demethylmenaquinone 8 | cytosol | 1.3.99.1 | CARG_RS00790 or (CARG_RS00795 and CARG_RS00790) | -
fumarate reductase | Fumarate + Menaquinol 8 ⇌ Succinate + Menaquinone 8 | cytosol | 1.3.99.1 | CARG_RS00790 or (CARG_RS00795 and CARG_RS00790) | -
Malate dehydrogenase (menaquinone 8 as acceptor) | L-Malate + Menaquinone 8 → Oxaloacetate + Menaquinol 8 | cytosol | 1.1.99.16 | mqo [CARG_RS05795] | -